A KEGG organism pathway
Organism: Bradyrhizobium japonicum USDA 6 (Prokaryotes > Bacteria > Alphaproteobacteria > Bradyrhizobium)
Derived from the reference map by orthology, which does not show that the pathway is active here.
Only part of this genome's gene assignments is listed here.

[Reaction sequence 1]
1. D-Fructose 6-phosphate + D-Glyceraldehyde 3-phosphate <=> D-Erythrose 4-phosphate + D-Xylulose 5-phosphate (R01067, EC 2.2.1.1). Catalysed by transketolase: BJ6T_72250, BJ6T_76830, BJ6T_76840, BJ6T_83190.
2. D-Erythrose 4-phosphate + D-Fructose 6-phosphate <=> Sedoheptulose 7-phosphate + D-Glyceraldehyde 3-phosphate. Sedoheptulose 7-phosphate + D-Glyceraldehyde 3-phosphate <=> D-Erythrose 4-phosphate + D-Fructose 6-phosphate (R08575, EC 2.2.1.2). Catalysed by transaldolase / glucose-6-phosphate isomerase: BJ6T_26620.
3. Sedoheptulose 7-phosphate + D-Glyceraldehyde 3-phosphate <=> D-Ribose 5-phosphate + D-Xylulose 5-phosphate (R01641, EC 2.2.1.1). Catalysed by transketolase: BJ6T_72250, BJ6T_76830, BJ6T_76840, BJ6T_83190.
4. D-Xylulose 5-phosphate <=> D-Ribulose 5-phosphate. D-Ribulose 5-phosphate <=> D-Xylulose 5-phosphate (R01529, EC 5.1.3.1). Catalysed by ribulose-phosphate 3-epimerase: BJ6T_40520, BJ6T_72200.
5. D-Ribulose 5-phosphate <=> D-Ribose 5-phosphate. D-Ribose 5-phosphate <=> D-Ribulose 5-phosphate (R01056, EC 5.3.1.6). Catalysed by ribose 5-phosphate isomerase A: BJ6T_61270; ribose 5-phosphate isomerase B: BJ6T_57560.

[Reaction sequence 2 (genes listed for only part of it)]
1. beta-D-Glucose 6-phosphate => D-Glucono-1,5-lactone 6-phosphate. Reaction R02736 or R10907.
2. D-Glucono-1,5-lactone 6-phosphate => 6-Phospho-D-gluconate. D-Glucono-1,5-lactone 6-phosphate + H2O <=> 6-Phospho-D-gluconate (R02035, EC 3.1.1.31). Catalysed by 6-phosphogluconolactonase: BJ6T_26590; 6-phosphogluconolactonase: BJ6T_03250.
3. 6-Phospho-D-gluconate => D-Ribulose 5-phosphate. Reaction R01528 or R10221.
4. D-Ribulose 5-phosphate <=> D-Xylulose 5-phosphate. Reaction R01529 (BJ6T_40520, BJ6T_72200), as in step 4 of reaction sequence 1.
5. From the product of step 3: D-Ribulose 5-phosphate <=> D-Ribose 5-phosphate. Reaction R01056 (BJ6T_61270, BJ6T_57560), as in step 5 of reaction sequence 1.
6. D-Ribose 5-phosphate + D-Xylulose 5-phosphate <=> Sedoheptulose 7-phosphate + D-Glyceraldehyde 3-phosphate. Reaction R01641 (BJ6T_72250, BJ6T_76830, BJ6T_76840, BJ6T_83190), as in step 3 of reaction sequence 1.
7. Sedoheptulose 7-phosphate + D-Glyceraldehyde 3-phosphate <=> D-Erythrose 4-phosphate + D-Fructose 6-phosphate. Reaction R08575 (BJ6T_26620), as in step 2 of reaction sequence 1.
8. D-Erythrose 4-phosphate + D-Xylulose 5-phosphate <=> D-Fructose 6-phosphate + D-Glyceraldehyde 3-phosphate. Reaction R01067 (BJ6T_72250, BJ6T_76830, BJ6T_76840, BJ6T_83190), as in step 1 of reaction sequence 1.
9. D-Fructose 6-phosphate <=> alpha-D-Glucose 6-phosphate. alpha-D-Glucose 6-phosphate <=> D-Fructose 6-phosphate (R13199, EC 5.3.1.9). Catalysed by transaldolase / glucose-6-phosphate isomerase: BJ6T_26620.
10. alpha-D-Glucose 6-phosphate <=> beta-D-Glucose 6-phosphate (R02739, EC 5.3.1.9). Catalysed by transaldolase / glucose-6-phosphate isomerase: BJ6T_26620.

[Reaction sequence 3 (genes listed for only part of it)]
1. D-Ribulose 5-phosphate + Formaldehyde <=> D-arabino-Hex-3-ulose 6-phosphate. Reaction R05338.
2. D-arabino-Hex-3-ulose 6-phosphate <=> D-Fructose 6-phosphate. Reaction R05339.
3. D-Fructose 6-phosphate => D-Fructose 1,6-bisphosphate. ATP + D-Fructose 6-phosphate <=> ADP + D-Fructose 1,6-bisphosphate (R00756, EC 2.7.1.11). Catalysed by ATP-dependent phosphofructokinase / diphosphate-dependent phosphofructokinase: BJ6T_69150.
4. D-Fructose 1,6-bisphosphate <=> D-Glyceraldehyde 3-phosphate. D-Fructose 1,6-bisphosphate <=> Glycerone phosphate + D-Glyceraldehyde 3-phosphate (R01068, EC 4.1.2.13). Catalysed by fructose 1,6-bisphosphate aldolase/phosphatase: BJ6T_69140; fructose-bisphosphate aldolase, class I: BJ6T_83240; fructose-bisphosphate aldolase, class II: BJ6T_72240, BJ6T_83230.

[Further reactions]
* 2-Dehydro-3-deoxy-6-phospho-D-gluconate <=> D-Glyceraldehyde 3-phosphate + Pyruvate (R05605, EC 4.1.2.14). Catalysed by 2-dehydro-3-deoxyphosphogluconate aldolase / (4S)-4-hydroxy-2-oxoglutarate aldolase: BJ6T_59130.
* D-Ribose 5-phosphate <=> 5-Phospho-alpha-D-ribose 1-diphosphate. ATP + D-Ribose 5-phosphate <=> AMP + 5-Phospho-alpha-D-ribose 1-diphosphate (R01049, EC 2.7.6.1). Catalysed by ribose-phosphate pyrophosphokinase: BJ6T_18500.
* D-Fructose 6-phosphate <=> D-Fructose 1,6-bisphosphate. Diphosphate + D-Fructose 6-phosphate <=> Orthophosphate + D-Fructose 1,6-bisphosphate (R00764, EC 2.7.1.90). Catalysed by ATP-dependent phosphofructokinase / diphosphate-dependent phosphofructokinase: BJ6T_69150.
* D-Fructose 1,6-bisphosphate => D-Fructose 6-phosphate. D-Fructose 1,6-bisphosphate + H2O <=> D-Fructose 6-phosphate + Orthophosphate (R00762, EC 3.1.3.11). Catalysed by fructose 1,6-bisphosphate aldolase/phosphatase: BJ6T_69140; fructose-1,6-bisphosphatase I: BJ6T_72270; fructose-1,6-bisphosphatase II / sedoheptulose-1,7-bisphosphatase: BJ6T_54480.
* alpha-D-Glucose 6-phosphate <=> beta-D-Fructose 6-phosphate (R02740, EC 5.3.1.9). Catalysed by transaldolase / glucose-6-phosphate isomerase: BJ6T_26620.
* D-Gluconic acid => 6-Phospho-D-gluconate. ATP + D-Gluconic acid <=> ADP + 6-Phospho-D-gluconate (R01737, EC 2.7.1.12). Catalysed by gluconokinase: BJ6T_26580.
* D-Glycerate => 2-Phospho-D-glycerate. D-Glycerate + ATP <=> 2-Phospho-D-glycerate + ADP (R08572, EC 2.7.1.165). Catalysed by glycerate 2-kinase: BJ6T_84520.
* D-Glucono-1,5-lactone => D-Gluconic acid. D-Glucono-1,5-lactone + H2O <=> D-Gluconic acid (R01519, EC 3.1.1.17). Catalysed by gluconolactonase: BJ6T_03340, BJ6T_27230, BJ6T_30140, BJ6T_63770, BJ6T_68090, BJ6T_69450, BJ6T_69530, BJ6T_76800.
* D-Ribose <=> D-Ribose 5-phosphate. ATP + D-Ribose <=> ADP + D-Ribose 5-phosphate (R01051, EC 2.7.1.15). Catalysed by ribokinase: BJ6T_39520.
* alpha-D-Ribose 1-phosphate <=> D-Ribose 5-phosphate (R01057, EC 5.4.2.2). Catalysed by phosphoglucomutase: BJ6T_74470; phosphomannomutase / phosphoglucomutase: BJ6T_11890.
* beta-D-Glucose <=> D-Glucono-1,5-lactone. beta-D-Glucose + NAD+ <=> D-Glucono-1,5-lactone + NADH + H+ (R01520, EC 1.1.1.47). Catalysed by glucose 1-dehydrogenase: BJ6T_22230, BJ6T_26020.
* beta-D-Glucose <=> D-Glucono-1,5-lactone. beta-D-Glucose + NADP+ <=> D-Glucono-1,5-lactone + NADPH + H+ (R01521, EC 1.1.1.47). Catalysed by glucose 1-dehydrogenase: BJ6T_22230, BJ6T_26020.
* 2-Deoxy-D-ribose 5-phosphate <=> D-Glyceraldehyde 3-phosphate. 2-Deoxy-D-ribose 5-phosphate <=> D-Glyceraldehyde 3-phosphate + Acetaldehyde (R01066, EC 4.1.2.4). Catalysed by deoxyribose-phosphate aldolase: BJ6T_39490.
* Deoxyribose <=> 2-Deoxy-D-ribose 5-phosphate. 2-Deoxy-D-ribose 5-phosphate + ADP <=> Deoxyribose + ATP (R02750, EC 2.7.1.15). Catalysed by ribokinase: BJ6T_39520.

This pathway is Pentose phosphate pathway - Bradyrhizobium japonicum USDA 6.
KEGG pathway bju00030
Class: Metabolism > Carbohydrate metabolism

[Modules complete in this genome]
* PRPP biosynthesis, ribose-5P => PRPP (M00005)
* Pentose phosphate pathway, non-oxidative phase, fructose-6P => ribose-5P (M00007)
